Path2Models BMID000000141008: alpha-Linolenic acid metabolism
Organism: Yersinia enterocolitica serotype O:8 / biotype 1B (strain 8081)
5 reactions and 3 genes.
The model assigns no subsystems; reactions are grouped by the KEGG pathway of their KEGG reaction, so a group may be only a fragment of its pathway. Arrows are two-way because the pipeline did not curate directions.

1. R07899, EC 2.3.1.16
   CoA + OPC4-3-ketoacyl-CoA <-> acetyl-CoA(4-) + jasmonoyl-CoA  (intracellular)
   Genes: YE0267 or YE1276
   KEGG R07899

2. R07895, EC 2.3.1.16
   CoA + OPC6-3-ketoacyl-CoA <-> acetyl-CoA(4-) + OPC4-CoA  (intracellular)
   Genes: YE0267 or YE1276
   KEGG R07895

3. R07891, EC 2.3.1.16
   CoA + OPC8-3-ketoacyl-CoA <-> acetyl-CoA(4-) + OPC6-CoA  (intracellular)
   Genes: YE0267 or YE1276
   KEGG R07891

4. R07859, EC 3.1.1.4
   alpha-linolenate + 1-acylglycerophosphocholine <-> a 1,2-diacyl-sn-glycero-3-phosphocholine + H2O  (intracellular)
   Genes: YE0203
   KEGG R07859

5. R07860, EC 3.1.1.32
   2-acylglycerophosphocholine + alpha-linolenate <-> a 1,2-diacyl-sn-glycero-3-phosphocholine + H2O  (intracellular)
   Genes: YE0203
   KEGG R07860